Path2Models BMID000000140411: Porphyrin and chlorophyll metabolism
Organism: Treponema azotonutricium (strain ATCC BAA-888 / DSM 13862 / ZAS-9)
26 reactions and 31 genes.
The model assigns no subsystems; reactions are grouped by the KEGG pathway of their KEGG reaction, so a group may be only a fragment of its pathway. Arrows are two-way because the pipeline did not curate directions.

1. Uroporphyrinogen I carboxy-lyase, EC 4.1.1.37
   4 H(+) + uroporphyrinogen I <=> 4 CO(2) + coproporphyrinogen I  (intracellular)
   Genes: TREAZ_0027 or TREAZ_1481 or TREAZ_1653 or TREAZ_1690 or TREAZ_1866 or TREAZ_2086 or TREAZ_2323 or TREAZ_2569 or TREAZ_2872 or TREAZ_3393 or MetaCyc_GHPL_650_MONOMER or MetaCyc_GHPL_3435_MONOMER

2. coproporphyrinogen-III:S-adenosyl-L-methionine oxidoreductase(decarboxylating), EC 1.3.99.22
   2 CO(2) + 2 5'-deoxyadenosine + protoporphyrinogen(2-) + 2 L-methionine zwitterion <=> 2 S-adenosyl-L-methionine + coproporphyrinogen III(4-)  (intracellular)
   Genes: TREAZ_0418 or MetaCyc_GHPL_1920_MONOMER

3. S-adenosyl-L-methionine:uroporphyrin-III C-methyltransferase, EC 2.1.1.107
   H(+) + 2 S-adenosyl-L-homocysteine + dihydrosirohydrochlorin <=> 2 S-adenosyl-L-methionine + uroporphyrinogen III(8-)  (intracellular)
   Genes: TREAZ_1743

4. S-adenosyl-L-methionine:precorrin-4 C11 methyltransferase, EC 2.1.1.133
   H(+) + precorrin-5(8-) + S-adenosyl-L-homocysteine <=> precorrin-4(8-) + S-adenosyl-L-methionine  (intracellular)
   Genes: MetaCyc_GHPL_598_MONOMER

5. Uroporphyrinogen-III carboxy-lyase, EC 4.1.1.37
   4 H(+) + uroporphyrinogen III(8-) <=> 4 CO(2) + coproporphyrinogen III(4-)  (intracellular)
   Genes: TREAZ_0027 or TREAZ_1481 or TREAZ_1653 or TREAZ_1690 or TREAZ_1866 or TREAZ_2086 or TREAZ_2323 or TREAZ_2569 or TREAZ_2872 or TREAZ_3393 or MetaCyc_GHPL_650_MONOMER or MetaCyc_GHPL_3435_MONOMER

6. Coproporphyrinogen:oxygen oxidoreductase(decarboxylating), EC 1.3.3.3
   2 H(+) + dioxygen + coproporphyrinogen III(4-) <=> 2 CO(2) + 2 H2O + protoporphyrinogen(2-)  (intracellular)
   Genes: TREAZ_0418

7. protoporphyrinogen-IX:oxygen oxidoreductase, EC 1.3.3.4
   3 hydrogen peroxide + Protoporphyrin <=> protoporphyrinogen(2-) + 3 dioxygen  (intracellular)

8. Fe(II):oxygen oxidoreductase, EC 1.16.3.1
   4 H(+) + 4 Fe(2+) + dioxygen <=> 4 Fe(3+) + 2 H2O  (intracellular)
   Genes: TREAZ_1460 or MetaCyc_GHPL_880_MONOMER

9. Hydroxymethylbilane hydro-lyase(cyclizing), EC 4.2.1.75
   H2O + uroporphyrinogen III(8-) <=> preuroporphyrinogen(8-)  (intracellular)
   Genes: TREAZ_1743

10. porphobilinogen:(4-[2-carboxyethyl]-3-[carboxymethyl]pyrrol-2-yl)methyltransferase (hydrolysing), EC 2.5.1.61, 4.2.1.24, 4.3.1.8
   H2O + 4 porphobilinogen(1-) <=> 4 NH4(+) + preuroporphyrinogen(8-)  (intracellular)
   Genes: TREAZ_1741

11. S-Adenosyl-L-methionine:uroporphyrin-III C-methyltransferase, EC 4.99.1.4
   H(+) + 2 H(+) + siroheme <=> Fe(2+) + sirohydrochlorin  (intracellular)
   Genes: TREAZ_1740

12. protoheme ferro-lyase (protoporphyrin-forming), EC 4.99.1.1
   2 H(+) + heme b <=> Fe(2+) + Protoporphyrin  (intracellular)

13. S-Adenosyl-L-methionine:uroporphyrin-III C-methyltransferase, EC 1.3.1.76, 2.1.1.107
   H(+) + NADH(2-) + sirohydrochlorin <=> NAD(+) + dihydrosirohydrochlorin  (intracellular)
   Genes: TREAZ_1740

14. ATP:cob(I)alamin Co-beta-adenosyltransferase, EC 2.5.1.17
   H(+) + ATP + cob(I)alamin <=> triphosphate(4-) + adenosylcobalamin  (intracellular)
   Genes: TREAZ_1560

15. R05223, EC 2.7.8.26
   H(+) + GMP(3-) + adenosylcobalamin <=> adenosylcobinamide-GDP + alpha-ribazole  (intracellular)
   Genes: TREAZ_2264 or MetaCyc_GHPL_76_MONOMER

16. R05222, EC 2.7.7.62
   H(+) + GTP + adenosylcobinamide phosphate(1-) <=> diphosphate(3-) + adenosylcobinamide-GDP  (intracellular)
   Genes: TREAZ_2261 or MetaCyc_GHPL_79_MONOMER

17. L-glutamate:tRNA(Glu) ligase (AMP-forming), EC 6.1.1.17, 6.1.1.24
   ATP + L-glutamate + tRNA(Glu) <=> diphosphate(3-) + AMP + L-glutamyl-tRNA(Glu)  (intracellular)
   Genes: TREAZ_0237 or MetaCyc_GHPL_2100_MONOMER

18. R04594, EC 3.1.3.73
   alpha-ribazole + phosphate <=> alpha-ribazole 5'-phosphate(2-) + H2O  (intracellular)

19. Nicotinate-nucleotide:dimethylbenzimidazole phospho-D-ribosyltransferase, EC 2.4.2.21
   H(+) + alpha-ribazole 5'-phosphate(2-) + nicotinate <=> 5,6-dimethylbenzimidazole + nicotinate beta-D-ribonucleotide  (intracellular)
   Genes: TREAZ_2263 or MetaCyc_GHPL_77_MONOMER

20. Precorrin 8X 11,12-methylmutase, EC 5.4.1.2
   H(+) + precorrin-8X(7-) <=> hydrogenobyrinate  (intracellular)

21. R05224, EC 6.3.5.9
   2 H2O + 2 ATP + 2 L-glutamine zwitterion + hydrogenobyrinate <=> 2 H(+) + 2 ADP + 2 L-glutamate + 2 phosphate + hydrogenobyrinate a,c-diamide  (intracellular)
   Genes: MetaCyc_GHPL_666_MONOMER

22. R05225, EC 6.3.5.10
   4 H(+) + 4 ADP + adenosylcobyrate + 4 L-glutamate + 4 phosphate <=> adenosylcob(III)yrinate a,c-diamide + 4 H2O + 4 ATP + 4 L-glutamine zwitterion  (intracellular)
   Genes: MetaCyc_GHPL_1973_MONOMER

23. hydrogenobyrinic-acid-a,c-diamide:cobalt cobalt-ligase (ADP-forming), EC 6.6.1.2
   H2O + ATP + Co(2+) + hydrogenobyrinate a,c-diamide <=> 3 H(+) + ADP + phosphate + cob(II)yrinic acid a,c diamide(4-)  (intracellular)

24. R05221, EC 2.7.1.156
   H(+) + ADP + adenosylcobinamide phosphate(1-) <=> ATP + adenosylcobinamide  (intracellular)
   Genes: TREAZ_2261 or MetaCyc_GHPL_79_MONOMER

25. R06558, EC 2.7.1.156
   H(+) + GTP + adenosylcobinamide <=> H(+) + GDP(2-) + adenosylcobinamide phosphate(1-)  (intracellular)
   Genes: TREAZ_2261

26. adenosylcobyric acid:(R)-1-aminopropan-2-yl phosphate ligase, EC 6.3.1.10
   H(+) + ADP + adenosylcobinamide phosphate(1-) + phosphate <=> (R)-1-ammoniopropan-2-yl phosphate(1-) + ATP + adenosylcobyrate  (intracellular)